Organism: Mus musculus
Category: Metabolic

Description
A triglyceride (TG, triacylglycerol, TAG, or triacylglyceride) is an ester derived from glycerol and three fatty acids. Triglycerides are the main constituents of body fat in humans and other animals, as well as vegetable fat. They are also present in the blood to enable the bidirectional transference of adipose fat and blood glucose from the liver, and are a major component of human skin oils (Wikipedia). De novo biosynthesis of triglycerides is also known as the phosphatidic acid pathway, and it is mainly associated with the liver and adipose tissue. All membrane-localized enzymes are coloured dark green in the image. First, dihydroxyacetone phosphate (or glycerone phosphate) from glycolysis is used by the cytosolic enzyme glycerol-3-phosphate dehydrogenase [NAD(+)] to synthesize sn-glycerol 3-phosphate. Second, the mitochondrial outer membrane enzyme glycerol-3-phosphate acyltransferase esterifies an acyl-group to the sn-1 position of sn-glycerol 3-phosphate to form 1-acyl-sn-glycerol 3-phosphate (lysophosphatidic acid or LPA). The next three steps are localized to the endoplasmic reticulum membrane. The enzyme 1-acyl-sn-glycerol-3-phosphate acyltransferase converts LPA into phosphatidic acid (1,2-diacyl-sn-glycerol 3-phosphate) by esterifying an acyl-group to the sn-2 position of the glycerol backbone. Next, magnesium-dependent phosphatidate phosphatase catalyzes the conversion of phosphatidic acid into diacylglycerol. Last, the enzyme diacylglycerol O-acyltransferase synthesizes triacylglycerol from diacylglycerol and a fatty acyl-CoA.

Proteins
Diacylglycerol O-acyltransferase 1 (Dgat1, Q9Z2A7); Glycerol-3-phosphate acyltransferase 1, mitochondrial (Gpam, Q61586); Phosphatidate phosphatase LPIN1 (Lpin1, Q91ZP3); 1-acyl-sn-glycerol-3-phosphate acyltransferase beta (Agpat2, Q8K3K7); Glycerol-3-phosphate dehydrogenase [NAD(+)], cytoplasmic (Gpd1, P13707)

Metabolites
Coenzyme A; DG(i-20:0/19:0/0:0); Dihydroxyacetone phosphate; Glycerol 3-phosphate; Hydrogen Ion; Isoeicosanoyl-CoA; Isopentadecanoyl-CoA; LPA(i-20:0/0:0); NAD; NADH; Nonadecanoyl-CoA; PA(i-20:0/19:0); Phosphate; TG(i-20:0/19:0/i-15:0); Water

Steps
1. NADH + Dihydroxyacetone phosphate + Hydrogen Ion => NAD + Glycerol 3-phosphate; enzyme: Glycerol-3-phosphate dehydrogenase [NAD(+)], cytoplasmic (Gpd1)
2. Isoeicosanoyl-CoA + Glycerol 3-phosphate => Coenzyme A + LPA(i-20:0/0:0); enzyme: Glycerol-3-phosphate acyltransferase 1, mitochondrial (Gpam)
3. Transport: LPA(i-20:0/0:0) [Mitochondrial Outer Membrane] => LPA(i-20:0/0:0) [Endoplasmic Reticulum Membrane]
4. LPA(i-20:0/0:0) + Nonadecanoyl-CoA => Coenzyme A + PA(i-20:0/19:0); enzyme: 1-acyl-sn-glycerol-3-phosphate acyltransferase beta (Agpat2)
5. PA(i-20:0/19:0) + Water => DG(i-20:0/19:0/0:0) + Phosphate; enzyme: Phosphatidate phosphatase LPIN1 (Lpin1)
6. Isopentadecanoyl-CoA + DG(i-20:0/19:0/0:0) => Coenzyme A + TG(i-20:0/19:0/i-15:0); enzyme: Diacylglycerol O-acyltransferase 1 (Dgat1)

Linked pathways
Glycolysis via Dihydroxyacetone phosphate

Pathway: De Novo Triacylglycerol Biosynthesis TG(i-20:0/19:0/i-15:0) (SMP0103837, PW104877)